De Novo Triacylglycerol Biosynthesis TG(20:0/20:4(5Z,8Z,11Z,14Z)/18:1(9Z)) (SMP0019255, PW020130)

Organism: Homo sapiens
Category: Metabolite Pathway / Metabolic

Description
A triglyceride (TG, triacylglycerol, TAG, or triacylglyceride) is an ester derived from glycerol and three fatty acids. Triglycerides are the main constituents of body fat in humans and other animals, as well as vegetable fat. They are also present in the blood to enable the bidirectional transference of adipose fat and blood glucose from the liver, and are a major component of human skin oils. (Wikipedia) De novo biosynthesis of triglycerides is also known as the phosphatidic acid pathway, and it is mainly associated with the liver and adipose tissue. All membrane-localized enzymes are coloured dark green in the image. First, dihydroxyacetone phosphate (or glycerone phosphate) from glycolysis is used by the cytosolic enzyme glycerol-3-phosphate dehydrogenase [NAD(+)] to synthesize sn-glycerol 3-phosphate. Second, the mitochondrial outer membrane enzyme glycerol-3-phosphate acyltransferase esterifies an acyl-group to the sn-1 position of sn-glycerol 3-phosphate to form 1-acyl-sn-glycerol 3-phosphate (lysophosphatidic acid or LPA). The next three steps are localized to the endoplasmic reticulum membrane. The enzyme 1-acyl-sn-glycerol-3-phosphate acyltransferase converts LPA into phosphatidic acid (1,2-diacyl-sn-glycerol 3-phosphate) by esterifying an acyl-group to the sn-2 position of the glycerol backbone. Next, magnesium-dependent phosphatidate phosphatase catalyzes the conversion of phosphatidic acid into diacylglycerol. Last, the enzyme diacylglycerol O-acyltransferase synthesizes triacylglycerol from diacylglycerol and a fatty acyl-CoA.

Reactions and transport
1. NADH + Dihydroxyacetone phosphate + Hydrogen Ion => NAD + Glycerol 3-phosphate; catalyst: Glycerol-3-phosphate dehydrogenase [NAD(+)], cytoplasmic (GPD1)
2. Eicosanoyl-CoA + Glycerol 3-phosphate => Coenzyme A + LPA(20:0/0:0); catalyst: Glycerol-3-phosphate acyltransferase 1, mitochondrial (GPAM)
3. LPA(20:0/0:0) + Arachidonyl-CoA => Coenzyme A + PA(20:0/20:4(5Z,8Z,11Z,14Z)); catalyst: 1-acyl-sn-glycerol-3-phosphate acyltransferase alpha (AGPAT1)
4. Water + PA(20:0/20:4(5Z,8Z,11Z,14Z)) => DG(20:0/20:4(5Z,8Z,11Z,14Z)/0:0) + Phosphate; catalyst: Phosphatidate phosphatase LPIN1 (LPIN1)
5. Oleoyl-CoA + DG(20:0/20:4(5Z,8Z,11Z,14Z)/0:0) => Coenzyme A + TG(20:0/20:4(5Z,8Z,11Z,14Z)/18:1(9Z)); catalyst: Diacylglycerol O-acyltransferase 1 (DGAT1)

Linked pathways
Glycolysis via Dihydroxyacetone phosphate

Proteins
Glycerol-3-phosphate acyltransferase 1, mitochondrial (GPAM, Q9HCL2); Glycerol-3-phosphate dehydrogenase [NAD(+)], cytoplasmic (GPD1, P21695); 1-acyl-sn-glycerol-3-phosphate acyltransferase alpha (AGPAT1, Q99943); Diacylglycerol O-acyltransferase 1 (DGAT1, O75907); Phosphatidate phosphatase LPIN1 (LPIN1, Q14693)

Metabolites
Arachidonyl-CoA; Coenzyme A; DG(20:0/20:4(5Z,8Z,11Z,14Z)/0:0); Dihydroxyacetone phosphate; Eicosanoyl-CoA; Glycerol 3-phosphate; Hydrogen Ion; LPA(20:0/0:0); NAD; NADH; Oleoyl-CoA; PA(20:0/20:4(5Z,8Z,11Z,14Z)); Phosphate; TG(20:0/20:4(5Z,8Z,11Z,14Z)/18:1(9Z)); Water

References
PMID 18238778, PMID 21873652, PMID 16214399, PMID 8944226, PMID 24549054, PMID 7772607, PMID 14702039, PMID 17974005